Valine, leucine and isoleucine biosynthesis in an organism or community that the file does not name
Subsystem of B. uniformis ATCC 8492 (complicatedZ/CGP), a genome-scale metabolic model of an organism or community that the file does not name. It holds 10 reactions and 9 genes.
The model file names no subsystems; reactions are grouped by the subsystem or pathway that their identifiers have in BiGG, VMH, KEGG or MetaCyc, so a group may be only a fragment of its pathway.

reaction | equation | compartment | EC | gene rule | PMID
rxn00902_c0: acetyl-CoA:3-methyl-2-oxobutanoate C-acetyltransferase (thioester-hydrolysing, carboxymethyl-forming) | H2O + Acetyl-CoA + 3-Methyl-2-oxobutanoate → CoA + H+ + 2-Isopropylmalate | cytosol | 2.3.3.13, 4.1.3.12 | FBBAKNMD_02521 | -
rxn02789_c0: 2-Isopropylmalate hydro-lyase | 2-Isopropylmalate ⇌ H2O + 2-Isopropylmaleate | cytosol | 4.2.1.33 | (FBBAKNMD_02523 and FBBAKNMD_02522) or FBBAKNMD_02522 or FBBAKNMD_02523 | -
rxn02811_c0: 3-Isopropylmalate hydro-lyase | 3-Isopropylmalate ⇌ H2O + 2-Isopropylmaleate | cytosol | 4.2.1.33 | (FBBAKNMD_02523 and FBBAKNMD_02522) or FBBAKNMD_02522 or FBBAKNMD_02523 | -
rxn03062_c0: 3-Isopropylmalate:NAD+ oxidoreductase | NAD + 3-Isopropylmalate ⇌ NADH + H+ + 2-isopropyl-3-oxosuccinate | cytosol | 1.1.1.85 | FBBAKNMD_02526 | -
rxn01208_c0: 2-Oxo-4-methyl-3-carboxypentanoate decarboxylation | H+ + 2-isopropyl-3-oxosuccinate → CO2 + 4MOP | cytosol | - | - | -
rxn03437_c0: (R)-2,3-Dihydroxy-3-methylpentanoate hydro-lyase | 2,3-Dihydroxy-3-methylvalerate → H2O + 3MOP | cytosol | 4.2.1.9 | FBBAKNMD_02249 | -
rxn00735_c0: (2R,3S)-3-methylmalate:NAD+ oxidoreductase | NADH + CO2 + 2-Oxobutyrate ⇌ NAD + D-erythro-3-Methylmalate | cytosol | 1.1.1.85 | FBBAKNMD_02526 | -
rxn03068_c0: (R)-2,3-Dihydroxy-3-methylbutanoate:NADP+ oxidoreductase (isomerizing) | NADP + 2,3-Dihydroxy-isovalerate ⇌ NADPH + H+ + 2-Oxo-3-hydroxyisovalerate | cytosol | 1.1.1.86 | FBBAKNMD_02245 | -
rxn05109_c0: rxn05109 | H2O + Pyruvate + Acetyl-CoA → CoA + H+ + D-Citramalate | cytosol | 2.3.1.182 | FBBAKNMD_02524 | -
rxn08043_c0: pyruvate:2-oxobutanoate acetaldehydetransferase (decarboxylating) | Pyruvate + H+ + 2-Oxobutyrate → CO2 + 2-Aceto-2-hydroxybutanoate | cytosol | 2.2.1.6 | FBBAKNMD_02247 or FBBAKNMD_02248 | -

Genes: FBBAKNMD_02521, FBBAKNMD_02523, FBBAKNMD_02522, FBBAKNMD_02526, FBBAKNMD_02249, FBBAKNMD_02245, FBBAKNMD_02524, FBBAKNMD_02247, FBBAKNMD_02248